UNASSIGNED in an organism or community that the file does not name
Subsystem of reduced_model_S19 (LewisLabUCSD/iCHO3K), a genome-scale metabolic model of an organism or community that the file does not name. It holds 117 reactions and 559 genes.

- H+ + thiosulfate + hydrogen cyanide <=> sulfurous acid + thiocyanate in the mitochondrion. thiosulfate cyanide transsulfurase, encoded by Tst.
- thiosulfate + hydrogen cyanide <=> H+ + sulfite + thiocyanate in the mitochondrion. Cyanide sulfurtransferase, mitochondrial (EC 2.8.1.1), encoded by Tst.
- H+ + oxalatosuccinate(3-) <=> 2-oxoglutarate + co2 in the cytosol. oxalosuccinate carboxy-lyase (EC 1.1.1.42), encoded by Idh1 or LOC100761102.
- pyruvate + H+ + lipoamide c8h15nos2 => co2 + s-acetyldihydrolipoamide in the mitochondrion. Pyruvate dehydrogenase (lipoamide) (EC 1.2.4.1), encoded by Pdhx and (Pdha1 or LOC100772790) and Pdhb.
- CoA + s-acetyldihydrolipoamide => acetyl-coa + dihydrolipoamide c8h17nos2 in the mitochondrion. Pyruvate dehydrogenase (dihydrolipoamide acetyltransferase) (EC 2.3.1.12, 2.3.1.168), encoded by Dlat.
- succinyl-coa + dihydrolipoamide c8h17nos2 <=> CoA + s-succinyldihydrolipoamide in the mitochondrion. Oxoglutarate dehydrogenase (dihydrolipoamide S-succinyltransferase) (EC 2.3.1.61), encoded by Dlst.
- lipoamide c8h15nos2 + 3-carboxy-1-hydroxypropyl-thpp <=> thiamine diphosphate + s-succinyldihydrolipoamide in the mitochondrion. 2-oxoglutarate dehydrogenase E1 component (EC 1.2.4.2), encoded by Ogdh or Ogdhl or Dhtkd1.
- H+ + 2-oxoglutarate + thiamine diphosphate => co2 + 3-carboxy-1-hydroxypropyl-thpp in the mitochondrion. 2-oxoglutarate dehydrogenase E1 component (EC 1.2.4.2), encoded by Ogdh or Ogdhl or Dhtkd1.
- NAD+ + isocitrate <=> H+ + NADH + oxalatosuccinate(3-) in the mitochondrion. isocitrate dehydrogenase (NAD), encoded by Idh3a and Idh3b and Idh3g.
- H+ + oxalatosuccinate(3-) <=> 2-oxoglutarate + co2 in the mitochondrion. oxalosuccinate carboxy-lyase (mitochondrial) (EC 1.1.1.42), encoded by Idh2 or LOC100764431.
- H+ + 2-oxoglutarate + lipoamide c8h15nos2 => co2 + s-succinyldihydrolipoamide in the mitochondrion. 2-oxoglutarate:[dihydrolipoyllysine-residue succinyltransferase]-lipoyllysine 2-oxidoreductase (decarboxylating, acceptor-succinylating) EC:1.2.4.2, encoded by Ogdh.
- NADP+ + isocitrate <=> H+ + NADPH + oxalatosuccinate(3-) in the mitochondrion. Isocitrate:NADP+ oxidoreductase (decarboxylating) Citrate cycle (TCA cycle) EC:1.1.1.42, encoded by Idh1 or Idh2.
- citrate => oxaloacetate + acetate in the mitochondrion. Citrate oxaloacetate-lyase ((pro-3S)-CH2COO- -->acetate) Citrate cycle (TCA cycle) EC:4.1.3.6, encoded by Clybl.
- NADP+ + glycerol => H+ + NADPH + d-glyceraldehyde in the mitochondrion. Glyceraldehyde oxidoreductase (NADP), mitochondrial (EC 1.1.1.2, 1.1.1.21, 1.1.1.372), encoded by Akr1a1 or Akr1b1.
- h2o + NAD+ + d-glyceraldehyde => 2 H+ + NADH + d-glycerate in the mitochondrion. Alcohol dehydrogenase (glycerol), mitochondria (EC 1.2.1.3), encoded by LOC100757658 or Aldh2 or Aldh1b1 or Aldh9a1 or Aldh7a1.
- atp c10h12n5o13p3 + d-glycerate => H+ + adp c10h12n5o10p2 + 3-phospho-d-glycerate in the mitochondrion. ATP:(R)-glycerate 3-phosphotransferase Glycine, serine and threonine metabolism EC:2.7.1.31, encoded by Glyctk.
- co2 + itaconate c5h4o4 <=> H+ + cis-aconitate in the mitochondrion. Aconitate decarboxylase, encoded by Acod1.
- 4 H+ + h2o + 2-amino-4-hydroxy-6-(erythro-1,2,3-trihydroxypropyl)dihydropteridine triphosphate <=> 2,5-diamino-6-(5-triphosphoryl-3,4-trihydroxy-2-oxopentyl)- amino-4-oxopyrimidine in the cytosol. 2-Amino-4-hydroxy-6-(erythro-1,2,3-trihydroxypropyl) dihydropteridine triphosphate 7,8-8,9-dihydrolase, no gene assigned.
- 4 H+ + 2,5-diaminopyrimidine nucleoside triphosphate <=> 2,5-diamino-6-(5-triphosphoryl-3,4-trihydroxy-2-oxopentyl)- amino-4-oxopyrimidine in the cytosol. GTP 7,8-8,9-dihydrolase, encoded by Ca5a or Ca5b or LOC100752607 or Ca6 or Ca9 or Ca4 or Ca14 or LOC100761433 or Ca8 or Ca7 or Ca13 or Ca1 or Ca12 or Ca3 or Ca2.
- NAD+ + methanol <=> H+ + NADH + formaldehyde in the cytosol. alcohol dehydrogenase (methanol) (EC 1.1.1.244), encoded by LOC100767633 or LOC100756617 or LOC100760081 or LOC100767061 or Adh7 or Adh5 or Adhfe1 or LOC100773005.
- reduced glutathione + formaldehyde <=> s-(hydroxymethyl)glutathione(1-) in the cytosol. S-(hydroxymethyl)glutathione synthase, no gene assigned.
- NAD+ + s-(hydroxymethyl)glutathione(1-) <=> H+ + NADH + s-formylglutathione in the cytosol. S-(hydroxymethyl)glutathione dehydrogenase, encoded by Adh5.
- h2o + atp c10h12n5o13p3 => H+ + adp c10h12n5o10p2 + phosphate in the peroxisome. ATPase, encoded by Atad1.
- 2 hydrogen peroxide => 2 h2o + o2 in the peroxisome. catalase A, peroxisomal (EC 1.11.1.21, 1.11.1.6), encoded by Cat.
- spermidine + l-lysinium(1+) <=> 2 H+ + 1 3 diaminopropane c3h12n2 + deoxyhypusine in the cytosol. Deoxyhypusine Synthase, encoded by Dhps.
- H+ + NADPH + FAD => NADP+ + FADH2 in the cytosol. flavin reductase (NADPH) (EC 1.5.1.30, 1.5.1.45), encoded by Blvrb or Blvra.
- NADH + 2 ferricytochrome b5 => H+ + NAD+ + 2 ferrocytochrome b5 in the endoplasmic reticulum. NADH:ferricytochrome-b5 oxidoreductase, encoded by LOC100773531 or LOC100752211 or LOC100765093.
- NADPH + 2 ferricytochrome b5 => H+ + NADP+ + 2 ferrocytochrome b5 in the endoplasmic reticulum. NADPH:ferricytochrome-b5 oxidoreductase, encoded by LOC100760537.
- NADP+ + 5alpha-pregnane-3,20-dione <=> H+ + NADPH + prgstrn c in the cytosol. Transferred to 1.3.1.30 And 1.3.1.22, encoded by Srd5a1 or Srd5a2 or Srd5a3.
- H+ + NADP+ + 2 reduced <=> NADPH + 2 oxidized in the mitochondrion. Ferredoxin:NADP+ Oxidoreductase, encoded by Fdxr.
- h2o + lidocaine <=> H+ + n,n-diethylglycine + 2,6-dimethylaniline in the extracellular space. Lidocaine amidohydrolase (EC 3.1.1.1), encoded by Ces3 or LOC100759544 or LOC100759838 or LOC100761399 or Ces1 or Ces5a or LOC100763140 or LOC100763617 or LOC100764100 or LOC100764594 or Ces4a or LOC100765081 or LOC100765464 or LOC100765571 or LOC100765753 or LOC100766045 or LOC100766249 or LOC100766339 or LOC100766630 or LOC100769145 or LOC100769250 or LOC100769432 or LOC100769715 or LOC100769732 or LOC100770009 or LOC100770025 or LOC100770294 or LOC100770313 or Amdhd1.
- atp c10h12n5o13p3 + 2 H+ + propionate (n-c3:0) => diphosphate + propinol adenylate in the cytosol. Propanoate:CoA Synthase, encoded by Acss2 or Aacs.
- CoA + propinol adenylate <=> amp c10h12n5o7p + 2 H+ + propanoyl-coa in the cytosol. Propinol adenylate:CoA ligase (AMP-forming), encoded by Acss2 or Aacs.
- 2 H+ + atp c10h12n5o13p3 + propionate (n-c3:0) => diphosphate + propinol adenylate in the mitochondrion. Propanoate:CoA Synthase, mitochondrial, encoded by Acss2 or Aacs.
- CoA + propinol adenylate <=> 2 H+ + propanoyl-coa + amp c10h12n5o7p in the mitochondrion. Propinol adenylate:CoA ligase (AMP-forming), encoded by Acss2 or Aacs.
- ubiquinone-10 + propanoyl-coa => ubiquinol-10 + acryloyl-coa(4-) in the mitochondrion. Propanoyl Coenzyme A: (Acceptor) 2, 3-Oxidoreductase, encoded by Acadm.
- h2o + inorganic triphosphate => H+ + diphosphate + phosphate in the cytosol. inorganic triphosphatase (EC 3.6.1.25), no gene assigned.
- h2o + diphosphate => H+ + 2 phosphate in the endoplasmic reticulum. inorganic diphosphatase, endoplasmic reticulum (EC 3.6.1.1), encoded by G6pc2 or G6pc3 or G6pc1.
- h2o + diphosphate => H+ + 2 phosphate in the nucleus. inorganic diphosphatase, nuclear (EC 3.6.1.1), encoded by Lhpp.
- hydrogen peroxide + methanol => 2 h2o + formaldehyde in the cytosol. Peroxidase (multiple substrates) (EC 1.11.1.21, 1.11.1.6, 1.11.1.7), encoded by Prdx6 or Epx.
- atp c10h12n5o13p3 + CoA + rtotal c => amp c10h12n5o7p + diphosphate + rtotalcoa c in the cytosol. R group phosphotase 1, no gene assigned.
- atp c10h12n5o13p3 + CoA + r total 3 position => amp c10h12n5o7p + diphosphate + rtotal3coa c in the cytosol. R group phosphotase 3, no gene assigned.
- glycine + succinyl-coa <=> CoA + 2-amino-3-oxoadipate in the mitochondrion. Succinyl Coenzyme A:Glycine C-Succinyl-Transferase (Decarboxylating), encoded by Alas1 or Alas2.
- H+ + 2-amino-3-oxoadipate <=> co2 + 5-amino-4-oxopentanoate in the mitochondrion. Succinyl Coenzyme A:Glycine C-Succinyl-Transferase (Decarboxylating), encoded by Alas1 or Alas2.
- citrate <=> h2o + cis-aconitate(3-); (1z)-prop-1-ene-1,2,3-tricarboxylat in the mitochondrion. citrate hydro-lyase Citrate cycle (TCA cycle) / Glyoxylate and dicarboxylate metabolism EC:4.2.1.4, encoded by Aco2 or Aco1.
- isocitrate <=> h2o + cis-aconitate(3-); (1z)-prop-1-ene-1,2,3-tricarboxylat in the mitochondrion. isocitrate hydro-lyase Citrate cycle (TCA cycle) / Glyoxylate and dicarboxylate metabolism EC:4.2.1.3, encoded by Aco2 or Aco1.
- atp c10h12n5o13p3 + 2 H+ + propionate (n-c3:0) => diphosphate + propinol adenylate in the cytosol. Propanoate:CoA ligase (AMP-forming) Propanoate metabolism EC:6.2.1.1 EC:6.2.1.17, encoded by Acss3 or Acss2 or Acss1.
- 2 H+ + atp c10h12n5o13p3 + propionate (n-c3:0) => diphosphate + propinol adenylate in the mitochondrion. Propanoate:CoA ligase (AMP-forming) Propanoate metabolism EC:6.2.1.1 EC:6.2.1.17, encoded by Acss3 or Acss2 or Acss1.
- h2o + lactose-6p <=> phosphate + lactose c12h22o11 in the extracellular space. Lactose 6-phosphate galactohydrolase, encoded by Glb1.
- h2o + NAD+ + d-glyceraldehyde => 2 H+ + NADH + d-glycerate in the cytosol. Alcohol dehydrogenase (glycerol), encoded by LOC100757658 or Aldh2 or Aldh1b1 or Aldh9a1 or Aldh7a1.
- atp c10h12n5o13p3 + sedoheptulose 7-phosphate => H+ + adp c10h12n5o10p2 + sedoheptulose 1,7-bisphosphate(4-) in the cytosol. Phosphofructokinase (s7p), encoded by Pfkp or Pfkl or Pfkm.
- sedoheptulose 1,7-bisphosphate(4-) <=> dihydroxyacetone phosphate + d-erythrose 4-phosphate in the cytosol. Sedoheptulose 1,7-bisphosphate:D-glyceraldehyde-3-phosphate-lyase, encoded by Aldoa or Aldob or Aldoc.
- Uridine 5'-triphosphate + sedoheptulose 7-phosphate => H+ + udp c9h11n2o12p2 + sedoheptulose 1,7-bisphosphate(4-) in the cytosol. Phosphofructokinase (s7p:UTP), encoded by Pfkp or Pfkl or Pfkm.
- isocitrate + NADP+ <=> H+ + NADPH + oxalatosuccinate(3-) in the peroxisome. Isocitrate:NADP+ oxidoreductase (decarboxylating) Citrate cycle (TCA cycle) EC:1.1.1.42, encoded by Idh1 or Idh2.
- H+ + oxalatosuccinate(3-) <=> 2-oxoglutarate + co2 in the peroxisome. oxalosuccinate carboxy-lyase (peroxisomal) (EC 1.1.1.42), encoded by Idh1 or LOC100761102.
- h2o + NADP+ + phenylacetaldehyde <=> 2 H+ + NADPH + phenylacetic acid in the mitochondrion. Aldehyde:NADP+ oxidoreductase Phenylalanine metabolism EC:1.2.1.5 (EC 1.2.1.19), encoded by Aldh1b1 or Aldh2 or Aldh4a1 or Aldh5a1 or Aldh6a1 or LOC100755596 or LOC100757371 or Aldh1a3.
- h2o + NAD+ + phenylacetaldehyde <=> 2 H+ + NADH + phenylacetic acid in the mitochondrion. Aldehyde dehydrogenase (phenylacetaldehyde, NAD) (EC 1.2.1.39, 1.2.1.5), encoded by Aldh1a3 or LOC100755596 or LOC100761706 or LOC100768654 or LOC100757658 or LOC100757371 or LOC100768367 or Aldh7a1 or Aldh9a1 or Aldh3b2 or Aldh1a2 or LOC100756470 or Aldh8a1.
- h2o + galactosylglycerol <=> d-galactose + glycerol in the extracellular space. Galactosylglycerol galactohydrolase (EC 3.2.1.22), encoded by Gla.
- h2o + gm1-pool <=> d-galactose + gm2-pool in the extracellular space. D-Galactosyl-N-acetyl-D-galactosaminyl-(N-acetylneuraminyl)-D- galactosyl-D-glucosylceramide galactohydrolase EC:3.2.1.23, encoded by Glb1.
- H+ + l-glutamate(1-) + 3-Cyano-L-alanine <=> h2o + gamma-glutamyl-beta-cyanoalanine in the extracellular space. (5-Glutamyl)-peptide:amino-acid 5-glutamyltransferase (EC 2.3.2.2), encoded by Ggt1 or Ggt5 or Ggt6 or Ggt7.
- H+ + l-glutamate(1-) + 3-Cyano-L-alanine <=> co2 + h2o + gamma-glutamyl-3-aminopropiononitrile in the extracellular space. (5-Glutamyl)-peptide:amino-acid 5-glutamyltransferase (EC 2.3.2.2), encoded by Ggt1 or Ggt5 or Ggt6 or Ggt7.
- h2o + 3-ketolactose <=> d-glucose + 3-keto-beta-d-galactose in the extracellular space. 3-Ketolactose galactohydrolase (EC 3.2.1.23), encoded by Glb1.
- h2o + NAD+ + 3,4-dihydroxymandelaldehyde <=> 2 H+ + NADH + 3,4-dihydroxymandelate in the mitochondrion. 3,4-Dihydroxymandelaldehyde:NAD+ oxidoreductase Tyrosine metabolism EC:1.2.1.5, encoded by Aldh2 or LOC100757371 or Aldh1b1 or LOC100755596 or Aldh1a3.
- h2o + NADP+ + 3,4-dihydroxymandelaldehyde <=> 2 H+ + NADPH + 3,4-dihydroxymandelate in the mitochondrion. 3,4-Dihydroxymandelaldehyde:NADP+ oxidoreductase Tyrosine metabolism EC:1.2.1.5, encoded by LOC100755596 or LOC100757371 or Aldh3b2 or Aldh1a3.
- h2o + NAD+ + 3-methoxy-4-hydroxyphenylacetaldehyde <=> 2 H+ + NADH + homovanillate in the mitochondrion. 3-Methoxy-4-hydroxyphenylacetaldehyde:NAD+ oxidoreductase (EC 1.2.1.5), encoded by LOC100755596 or LOC100757371 or Aldh3b2 or Aldh1a3.
- h2o + NADP+ + 3-methoxy-4-hydroxyphenylacetaldehyde <=> 2 H+ + NADPH + homovanillate in the mitochondrion. 3-Methoxy-4-hydroxyphenylacetaldehyde:NADP+ oxidoreductase Tyrosine metabolism EC:1.2.1.5, encoded by Aldh2 or LOC100757371 or Aldh1b1 or LOC100755596 or Aldh1a3.
- h2o + NAD+ + 3-methoxy-4-hydroxyphenylglycolaldehyde <=> 2 H+ + NADH + 3-methoxy-4-hydroxymandelate in the mitochondrion. 3-Methoxy-4-hydroxyphenylglycolaldehyde:NAD+ oxidoreductase Tyrosine metabolism EC:1.2.1.5, encoded by Aldh2 or LOC100757371 or Aldh1b1 or LOC100755596 or Aldh1a3.
- h2o + NADP+ + 3-methoxy-4-hydroxyphenylglycolaldehyde <=> 2 H+ + NADPH + 3-methoxy-4-hydroxymandelate in the mitochondrion. 3-Methoxy-4-hydroxyphenylglycolaldehyde:NADP+ oxidoreductase Tyrosine metabolism EC:1.2.1.5, encoded by Aldh2 or LOC100757371 or Aldh1b1 or LOC100755596 or Aldh1a3.
- 4 H+ + uroporphyrinogen i(8-) => 4 co2 + coproporphyrinogen i in the extracellular space. Uroporphyrinogen decarboxylase (uroporphyrinogen I), encoded by Urod.
- h2o + formamidopyrimidine nucleoside triphosphate <=> 5 H+ + formate + 2,5-diaminopyrimidine nucleoside triphosphate in the cytosol. Formamidopyrimidine nucleoside triphosphate 7,8-8,9-dihydrolase (EC 3.5.4.16), encoded by Gch1.
- h2o + 3-hydroxyisobutyryl coenzyme a => CoA + H+ + 3-hydroxy-2-methylpropanoate in the mitochondrion. 3-Hydroxy-2-Methylpropanoyl Coenzyme A Hydrolase, encoded by Hibch.
- l-proline + ubiquinol-10 <=> 5 H+ + 1-pyrroline-5-carboxylate + ubiquinone-10 in the mitochondrion. L-Proline: (Acceptor) Oxidoreductase, encoded by Prodh.
- atp c10h12n5o13p3 + ribitol => H+ + adp c10h12n5o10p2 + d-ribitol 5-phosphate in the cytosol. D-Ribulokinase, encoded by Fggy.
- NADP+ + l-gulonate <=> H+ + NADPH + d-glucuronate in the cytosol. RE0383, encoded by Akr1a1 or Akr1b1.
- H+ + hydrogen peroxide + thiocyanate <=> h2o + hypothiocyanite in the cytosol. RE0702, encoded by Lpo.
- H+ + hydrogen peroxide + thiocyanate <=> h2o + hypothiocyanite in the extracellular space. RE0702, encoded by Lpo or Epx.
- H+ + NADH + 5alpha-pregnane-3,20-dione <=> NAD+ + allopregnanolone in the cytosol. RE2154 (EC 1.1), no gene assigned.
- H+ + NADH + o2 + allopregnanolone => h2o + NAD+ + 21-hydroxyallopregnanolone in the cytosol. RE2155, no gene assigned.
- H+ + hydrogen peroxide + chloride <=> h2o + hypochlorous acid in the cytosol. RE2513 (EC 1.11.2.2), encoded by Tpo or Prdx6.
- h2o + gama-cehc-glucuronide <=> H+ + d-glucuronate + gama-carboxyethyl-hydroxychroman in the lysosome. RE2541, encoded by Gusb.
- h2o + alpha-cehc-glucuronide <=> H+ + d-glucuronate + alpha-Cehc in the lysosome. RE3381, encoded by Gusb.
- H+ + NADPH + ubiquinone-10 => NADP+ + ubiquinol-10 in the cytosol. NAD(P)H quinone dehydrogenase 1, encoded by Txnrd1 or Nqo1.
- H+ + NADH + ubiquinone-10 => NAD+ + ubiquinol-10 in the cytosol. NAD(P)H quinone dehydrogenase 2, encoded by Txnrd1 or Nqo1.
- H+ + lipoamide c8h15nos2 + 2 oxoadipate c6h6o5 => co2 + s-glutaryldihydrolipoamide in the mitochondrion. 2-Oxoadipate:lipoamde 2-oxidoreductase(decarboxylating and acceptor-succinylating) (EC 1.2.4.2), encoded by Ogdh or Ogdhl or Dhtkd1.
- CoA + s-glutaryldihydrolipoamide => dihydrolipoamide c8h17nos2 + glutaryl coenzyme a in the mitochondrion. Glutaryl-CoA:dihydrolipoamide S-succinyltransferase Lysine degradation EC:2.3.1.61, encoded by Dlst.
- h2o + NAD+ + 2-methyl-3-oxopropanoate <=> 2 H+ + NADH + methylmalonate in the cytosol. (S)-Methylmalonate semialdehyde:NAD+ oxidoreductase (EC 1.2.1.3), encoded by LOC100757658 or Aldh2 or Aldh1b1 or Aldh9a1 or Aldh7a1.
- h2o + o2 + 2-methyl-3-oxopropanoate => H+ + hydrogen peroxide + methylmalonate in the cytosol. (S)-Methylmalonate semialdehyde:oxygen oxidoreductase (EC 1.2.3.1), encoded by LOC100765484 or LOC113830655.
- h2o + hydroxidodioxidosulfidosulfate(1-) => 2 H+ + sulfate + hydrosulfide in the cytosol. Spontaneous reaction, no gene assigned.
- h2o + [pyruvate dehydrogenase (acetyl-transferring)] phosphate => phosphate + [pyruvate dehydrogenase (acetyl-transferring)] in the cytosol. [Pyruvate Dehydrogenase (Lipoamide)]-Phosphate Phosphohydrolase, encoded by Pdp1 or Pdp2.
- atp c10h12n5o13p3 + [pyruvate dehydrogenase (acetyl-transferring)] => H+ + adp c10h12n5o10p2 + [pyruvate dehydrogenase (acetyl-transferring)] phosphate in the cytosol. ATP:[Pyruvate Dehydrogenase (Lipoamide)] Phosphotransferase, encoded by Pdk4 or Pdk2 or Pdk3 or Pdk1.
- atp c10h12n5o13p3 + protein => adp c10h12n5o10p2 + phosphoprotein in the cytosol. Non-Specific Serine/Threonine Protein Kinase, encoded by Camkk1 or Prkar2b or Map3k14 or Map3k9 or Cdkl3 or Mark4 or Cdkl5 or Camk1g or Dyrk4 or Map4k3 or Clk1 or Prkch or Vrk2 or Map2k3 or Dapk2 or Trio or Mapk9 or Eif2ak2 or Cdk14 or Camk2b or Riok2 or Cdk17 or Wnk1 or Hipk2 or Pkn2 or Map2k4 or Slk or Prkcq or Cdk13 or LOC100756860 or Rock1 or Mast4 or Mapk6 or Tesk2 or Csnk2a2 or Map4k4 or LOC100773612 or Myo3b or Prkaca or Rps6ka6 or Speg or Mark2 or Stk10 or Map3k13 or Nuak1 or Mark3 or Map2k7 or Pak3 or Araf or Mok or Stk17b or Ulk2 or Map3k4 or Mast2 or Eif2ak1 or Nlk or Aurka or Mapkapk5 or Irak3 or Map3k20 or Trpm7 or Map3k1 or LOC100757928 or Srpk1 or Cdc7 or Mast3 or Mknk2 or Mapk1 or Cdkl1 or Vrk1 or Rps6ka5 or Sgk2 or Stk4 or Csnk2a1 or Pak5 or Riok3 or Pim2 or Cdk16 or Stk24 or Mapk3 or Sgk3 or Ripk2 or Ikbkb or Stk3 or Map4k1 or Dmpk or Vrk3 or Aurkc or Dyrk1b or Akt2 or Prkd2 or Mast1 or Cdk6 or Prkag2 or Limk1 or Tgfbr1 or Tesk1 or Mapk8 or Bmpr1a or Map3k8 or Prkar1a or LOC100771767 or LOC100754361 or Hipk3 or Camkk2 or Mak or Mapk14 or Stk38 or Cilk1 or Prpf4b or Ttk or Cert1 or Clk4 or Csnk1a1 or Prkar2a or Mapkapk3 or Acvr2b or Nek4 or Acvr1 or Stk16 or Pask or Stk25 or Prkd3 or Aak1 or Mark1 or Akt3 or Cdk18 or Nek2 or Rps6ka1 or Stk11 or Sgk1 or Trpm6 or Nek6 or Nek9 or Mastl or Acvr2a or Cit or Pkn1 or Cdk2 or Acvr1c or Riok1 or Gtf2f1 or Stk35 or Wnk4 or Prkcg or Map2k2 or Dyrk2 or Pkmyt1 or Eif2ak4 or Ripk3 or Prkcsh or Stk33 or Pak4 or Map3k10 or Pnck or Lats1 or Prkab2 or Raf1 or Prkaa1 or Cdk8 or Dstyk or Dclk1 or Csnk1g2 or Cdk7 or Irak2 or Camk1 or Rock2 or Ern2 or Stk26 or Taok3 or Srpk2 or Map3k7 or Amhr2 or Acvr1b or Nek3 or Rps6kc1 or Cdk9 or Prpf4 or Ripk1 or Nek1 or Map2k5 or LOC100758984 or Cdk15 or LOC100774629 or Cdkl2 or Acvrl1 or Map3k12 or Tssk4 or Pdpk1 or Mink1 or Csnk1d or Mapk4 or Hunk or Akt1 or Plk4 or Map3k6 or Prkacb or Ikbke or Dyrk3 or Map3k21 or Cdc42bpa or Plk2 or Mylk4 or Tlk2 or Cask or Taf1 or Camk2g or Pak1 or LOC100754226 or Chek1 or Taok2 or Lats2 or Csnk1g3 or Nek7 or Uhmk1 or Camk4 or Stk32b or Prkca or Lrrk1 or Tnik or Cdk19 or Cdk20 or Mapk13 or LOC100754771 or Smg1 or Dyrk1a or Braf or Pink1 or Pskh1 or LOC100757073 or LOC100757365 or Pkn3 or Taok1 or Sik3 or Nek8 or Rps6ka4 or Prkaa2 or Tssk3 or Mapkapk2 or Hipk1 or Stk36 or Tgfbr2 or Nuak2 or Prkci or Snrk or Prkcd or Cdk5 or Fastk or Wnk2 or Melk or Stk32c or Ilk or Wee1 or Mapk7 or Prkcb or Plk1 or Cdk12 or Dapk3 or Ulk4 or Map4k2 or Pbk or Mlkl or Stk32a or Bub1 or Map3k2 or Sik2 or Cdk1 or Dclk2 or Prkce or Cdc42bpg or Eif2ak3 or Mos or Map3k11 or Plk3 or Brsk2 or Atr or Rps6kb2 or Clk2 or Ulk1 or Rps6ka3 or Ern1 or Gak or Aurkb or Clk3 or Pak2 or Map3k15 or Mapk15 or Aatk or Limk2 or Camk1d or Ripk4 or LOC100770091 or Chek2 or Prkx or Irak1 or Prkd1 or Srpk3 or Cdk10 or Mapk11 or Bcr or Mapk12 or Prkar1b or Sbk1 or Stk31 or Pik3r4 or Wnk3 or Dapk1 or Nek5 or Map3k5 or Irak4 or Pim3 or Tlk1 or Stk39 or Cdc42bpb or Map3k3 or Bmpr2 or Stk19 or Csnk2b or Cdkl4 or Tssk2 or Stk38l or Tssk1b or Chuk or LOC100766643 or Wee2 or LOC100773089 or Cdk3.
- h2o + phosphoprotein => phosphate + protein in the cytosol. Phosphoprotein Phosphohydrolase, encoded by LOC100761879 or Phlpp2 or Ctdp1 or Ppp2r3a or Ppp2r2c or LOC100760949 or Dusp12 or Phlpp1 or Ssh1 or Ppef1 or Ppm1f or Cdkn3 or Ppm1a or Ppp2cb or Ppp3cb or Ptpmt1 or Dusp16 or Epm2a or Dusp22 or Ppm1g or Ppp6c or Ppp1r3c or Dusp1 or Dusp4 or Ppp3cc or Rpap2 or Styxl1 or Dusp9 or Ppp1r1b or Ilkap or Dusp26 or Ppp1r1a or Ppp2r1b or Ppm1b or Dusp5 or LOC100752571 or Dusp6 or Ssh2 or Dusp10 or Dusp11 or Ctdsp1 or Ctdspl or Dusp15 or Ppp4c or Ppp1r3a or Ppp2r2b or Dusp2 or Dusp23 or Dusp14 or Dusp19 or Ppm1k or Dusp7 or Ppm1m or Ublcp1 or Dusp18 or Ppm1d or Ppp1ca or Ssh3 or Ppm1e or Ctdsp2 or Ppp1r2 or Dusp8 or Dusp28 or Dusp29 or LOC100755361 or Styxl2 or Ppp1cb or Ppp3r1 or Ppp2r2a or Pgam5.
- NADH + 2 ferricytochrome b5 => H+ + NAD+ + 2 ferrocytochrome b5 in the cytosol. NADH:Ferricytochrome-B5 Oxidoreductase, encoded by LOC100773531 or LOC100752211 or LOC100765093.
- 2 H+ + o2 + stearoyl-coa (n-c18:0coa) + 2 ferrocytochrome b5 => 2 h2o + octadecenoyl-coa (n-c18:1coa) + 2 ferricytochrome b5 in the cytosol. Steroyl Coenzyme A, Hydrogen-Donor:Oxygen Oxidoreductase Polyunsaturated Fatty Acid Biosynthesis, encoded by LOC100750890 or Scd5.
- CoA + acetyl adenylate => amp c10h12n5o7p + H+ + acetyl-coa in the cytosol. Acetyl adenylate:CoA ligase (AMP-forming) Pyruvate metabolism EC:6.2.1.1, encoded by Acss2 or Acss1.
- H+ + acetyl-coa + n-acetylneuraminate => CoA + n-acetyl-7-o-acetylneuraminate in the cytosol. sialate O-acetyltransferase, encoded by Casd1.
- h2o + n-acetyl-7-o-acetylneuraminate => 2 H+ + acetate + n-acetylneuraminate in the cytosol. N-Acyl-O-Acetylneuraminate O-Acetylesterase, encoded by Siae.
- atp c10h12n5o13p3 + H+ + acetate => diphosphate + acetyl adenylate in the cytosol. Acetate:CoA ligase (AMP-forming) Pyruvate metabolism EC:6.2.1.1, encoded by Acss2 or Acss1.
- chsterol c + palmitoyl-coa (n-c16:0coa) => CoA + cholesterol-ester-palm in the endoplasmic reticulum. EC:2.3.1.26, encoded by Soat1 or Soat2.
- h2o + cholesterol-ester-palm => H+ + chsterol c + hexadecanoate (n-c16:0) in the endoplasmic reticulum. EC:3.1.1.13, encoded by Lipa or Cel.
- chsterol c + trans-hexadec-2-enoyl-coa => CoA + cholesterol-ester-palmn in the endoplasmic reticulum. EC:2.3.1.26, encoded by Soat1 or Soat2.
- h2o + cholesterol-ester-palmn => H+ + chsterol c + hexadecenoate (n-c16:1) in the endoplasmic reticulum. EC:3.1.1.13, encoded by Lipa or Cel or Soat1 or Soat2.
- chsterol c + stearoyl-coa (n-c18:0coa) => CoA + cholest-5-en-3beta-yl octadecanoate in the endoplasmic reticulum. Sterol O-Acyltransferase, encoded by Soat1 or Soat2.
- h2o + cholest-5-en-3beta-yl octadecanoate => H+ + chsterol c + octadecanoate (n-c18:0) in the endoplasmic reticulum. Sterol Esterase, encoded by Lipa or Cel.
- chsterol c + octadecenoyl-coa (n-c18:1coa) => CoA + cholesterol-ester-ol in the endoplasmic reticulum. EC:2.3.1.26, encoded by Soat1 or Soat2.
- h2o + cholesterol-ester-ol => H+ + chsterol c + octadecenoate (n-c18:1) in the endoplasmic reticulum. EC:3.1.1.13, encoded by Soat1 or Soat2 or Lipa or Cel.
- chsterol c + linoleic coenzyme a => CoA + Cholesteryl linoleate in the endoplasmic reticulum. EC:2.3.1.26, encoded by Soat1 or Soat2.
- h2o + Cholesteryl linoleate => H+ + chsterol c + Linoleic Acid in the endoplasmic reticulum. EC:3.1.1.13, encoded by Soat1 or Soat2 or Lipa or Cel.
- chsterol c + gamma-linolenoyl-coa => CoA + cholesterol-ester-ala in the endoplasmic reticulum. EC:2.3.1.26, encoded by Soat1 or Soat2.
- h2o + cholesterol-ester-ala => H+ + chsterol c + alpha-linolenic acid, c18:3, n-3 in the endoplasmic reticulum. EC:3.1.1.13, encoded by Soat1 or Soat2 or Lipa or Cel.
- chsterol c + gamma-linolenoyl-coa => CoA + cholesterol-ester-gla in the endoplasmic reticulum. EC:2.3.1.26, encoded by Soat1 or Soat2.
- h2o + cholesterol-ester-gla => H+ + chsterol c + gamma-linolenic acid in the endoplasmic reticulum. EC:3.1.1.13, encoded by Soat1 or Soat2 or Lipa or Cel.
- chsterol c + c20:4-coa => CoA + cholesteryl arachidonate, cholesterol-ester (20:4, delta 5,8,11,14) in the endoplasmic reticulum. EC:2.3.1.26, encoded by Soat1 or Soat2.
- h2o + cholesteryl arachidonate, cholesterol-ester (20:4, delta 5,8,11,14) => H+ + chsterol c + arachidonic acid in the endoplasmic reticulum. EC:3.1.1.13, encoded by Soat1 or Soat2 or Lipa or Cel.
- chsterol c + 9-octadecenoyl-coa; cis-9-octadecenoyl-coa => CoA + cholesterol-ester-ol in the endoplasmic reticulum. EC:2.3.1.26, encoded by Soat1 or Soat2.
- h2o + dadp c10h12n5o9p2 + oxidized thioredoxin => adp c10h12n5o10p2 + reduced thioredoxin in the mitochondrion. 2-Deoxyuridine 5-Diphosphate:Oxidized-Thioredoxin 2-Oxidoreductase, encoded by Rrm2b and Rrm1 and Rrm2.
- NADP+ + reduced thioredoxin => H+ + NADPH + oxidized thioredoxin in the mitochondrion. NADPH:Oxidized-Thioredoxin Oxidoreductase, encoded by Txnrd2 or Txnrd1.